blankName (saracardoso/Metabolic_Models): Keratan sulfate biosynthesis
Organism: Homo sapiens
59 reactions and 22 genes.

- CMP-N-acetylneuraminate + l2fn2m2masn -> CMP + H+ + keratan sulfate I biosynthesis, precursor 1 in the Golgi apparatus. MAR07335 (EC 2.4.99.6), encoded by ST3GAL4 or ST3GAL3. Closed in the default model.
- keratan sulfate I biosynthesis, precursor 1 + UDP-N-acetylglucosamine -> H+ + keratan sulfate I biosynthesis, precursor 2 + UDP in the Golgi apparatus. MAR07336, encoded by B3GNT7 or B3GNT2 or B4GAT1 or QTGAL or B3GNT4 or B3GNT8 or B3GNT3. Closed in the default model.
- keratan sulfate I biosynthesis, precursor 2 + UDP-galactose -> H+ + keratan sulfate I biosynthesis, precursor 3 + UDP in the Golgi apparatus. MAR07337, encoded by B4GALT1 or B4GALT2 or B4GALT5 or B4GALT3. Closed in the default model.
- keratan sulfate I biosynthesis, precursor 3 + UDP-N-acetylglucosamine -> H+ + keratan sulfate I biosynthesis, precursor 4 + UDP in the Golgi apparatus. MAR07338, encoded by B3GNT7 or B3GNT2 or B4GAT1 or QTGAL or B3GNT4 or B3GNT8 or B3GNT3. Closed in the default model.
- keratan sulfate I biosynthesis, precursor 4 + PAPS -> H+ + keratan sulfate I biosynthesis, precursor 5 + PAP in the Golgi apparatus. MAR07339 (EC 2.8.2.-), encoded by CHST5 or CHST4 or CHST2 or CHST6. Closed in the default model.
- keratan sulfate I biosynthesis, precursor 5 + UDP-galactose -> H+ + keratan sulfate I biosynthesis, precursor 6 + UDP in the Golgi apparatus. MAR07340, encoded by B4GALT1 or B4GALT2 or B4GALT5 or B4GALT3. Closed in the default model.
- keratan sulfate I biosynthesis, precursor 6 + UDP-N-acetylglucosamine -> H+ + keratan sulfate I biosynthesis, precursor 7 + UDP in the Golgi apparatus. MAR07341, encoded by B3GNT7 or B3GNT2 or B4GAT1 or QTGAL or B3GNT4 or B3GNT8 or B3GNT3. Closed in the default model.
- keratan sulfate I biosynthesis, precursor 7 + PAPS -> H+ + keratan sulfate I biosynthesis, precursor 8 + PAP in the Golgi apparatus. MAR07342 (EC 2.8.2.-), encoded by CHST5 or CHST4 or CHST2 or CHST6. Closed in the default model.
- keratan sulfate I biosynthesis, precursor 8 + UDP-galactose -> H+ + keratan sulfate I biosynthesis, precursor 9 + UDP in the Golgi apparatus. MAR07343, encoded by B4GALT1 or B4GALT2 or B4GALT5 or B4GALT3. Closed in the default model.
- keratan sulfate I biosynthesis, precursor 9 + UDP-N-acetylglucosamine -> H+ + keratan sulfate I biosynthesis, precursor 10 + UDP in the Golgi apparatus. MAR07344, encoded by B3GNT7 or B3GNT2 or B4GAT1 or QTGAL or B3GNT4 or B3GNT8 or B3GNT3. Closed in the default model.
- keratan sulfate I biosynthesis, precursor 10 + PAPS -> H+ + keratan sulfate I biosynthesis, precursor 11 + PAP in the Golgi apparatus. MAR07345 (EC 2.8.2.-), encoded by CHST5 or CHST4 or CHST2 or CHST6. Closed in the default model.
- keratan sulfate I biosynthesis, precursor 11 + UDP-galactose -> H+ + keratan sulfate I biosynthesis, precursor 12 + UDP in the Golgi apparatus. MAR07346, encoded by B4GALT1 or B4GALT2 or B4GALT5 or B4GALT3. Closed in the default model.
- keratan sulfate I biosynthesis, precursor 12 + UDP-N-acetylglucosamine -> H+ + keratan sulfate I biosynthesis, precursor 13 + UDP in the Golgi apparatus. MAR07347, encoded by B3GNT7 or B3GNT2 or B4GAT1 or QTGAL or B3GNT4 or B3GNT8 or B3GNT3. Closed in the default model.
- keratan sulfate I biosynthesis, precursor 13 + PAPS -> H+ + keratan sulfate I biosynthesis, precursor 14 + PAP in the Golgi apparatus. MAR07348 (EC 2.8.2.-), encoded by CHST5 or CHST4 or CHST2 or CHST6. Closed in the default model.
- keratan sulfate I biosynthesis, precursor 14 + UDP-galactose -> H+ + keratan sulfate I biosynthesis, precursor 15 + UDP in the Golgi apparatus. MAR07349, encoded by B4GALT1 or B4GALT2 or B4GALT5 or B4GALT3. Closed in the default model.
- keratan sulfate I biosynthesis, precursor 15 + UDP-N-acetylglucosamine -> H+ + keratan sulfate I biosynthesis, precursor 16 + UDP in the Golgi apparatus. MAR07350, encoded by B3GNT7 or B3GNT2 or B4GAT1 or QTGAL or B3GNT4 or B3GNT8 or B3GNT3. Closed in the default model.
- keratan sulfate I biosynthesis, precursor 16 + PAPS -> H+ + keratan sulfate I biosynthesis, precursor 17 + PAP in the Golgi apparatus. MAR07351 (EC 2.8.2.-), encoded by CHST5 or CHST4 or CHST2 or CHST6. Closed in the default model.
- keratan sulfate I biosynthesis, precursor 17 + UDP-galactose -> H+ + keratan sulfate I biosynthesis, precursor 18 + UDP in the Golgi apparatus. MAR07352, encoded by B4GALT1 or B4GALT2 or B4GALT5 or B4GALT3. Closed in the default model.
- keratan sulfate I biosynthesis, precursor 18 + UDP-N-acetylglucosamine -> H+ + keratan sulfate I biosynthesis, precursor 19 + UDP in the Golgi apparatus. MAR07353, encoded by B3GNT7 or B3GNT2 or B4GAT1 or QTGAL or B3GNT4 or B3GNT8 or B3GNT3. Closed in the default model.
- keratan sulfate I biosynthesis, precursor 19 + PAPS -> H+ + keratan sulfate I biosynthesis, precursor 20 + PAP in the Golgi apparatus. MAR07354 (EC 2.8.2.-), encoded by CHST5 or CHST4 or CHST2 or CHST6. Closed in the default model.
- keratan sulfate I biosynthesis, precursor 20 + UDP-galactose -> H+ + keratan sulfate I biosynthesis, precursor 21 + UDP in the Golgi apparatus. MAR07355, encoded by B4GALT1 or B4GALT2 or B4GALT5 or B4GALT3. Closed in the default model.
- keratan sulfate I biosynthesis, precursor 21 + UDP-N-acetylglucosamine -> H+ + keratan sulfate I biosynthesis, precursor 22 + UDP in the Golgi apparatus. MAR07356, encoded by B3GNT7 or B3GNT2 or B4GAT1 or QTGAL or B3GNT4 or B3GNT8 or B3GNT3. Closed in the default model.
- keratan sulfate I biosynthesis, precursor 22 + PAPS -> H+ + keratan sulfate I biosynthesis, precursor 23 + PAP in the Golgi apparatus. MAR07357 (EC 2.8.2.-), encoded by CHST5 or CHST4 or CHST2 or CHST6. Closed in the default model.
- keratan sulfate I biosynthesis, precursor 23 + UDP-galactose -> H+ + keratan sulfate I biosynthesis, precursor 24 + UDP in the Golgi apparatus. MAR07358, encoded by B4GALT1 or B4GALT2 or B4GALT5 or B4GALT3. Closed in the default model.
- keratan sulfate I biosynthesis, precursor 24 + UDP-N-acetylglucosamine -> H+ + keratan sulfate I biosynthesis, precursor 25 + UDP in the Golgi apparatus. MAR07359, encoded by B3GNT7 or B3GNT2 or B4GAT1 or QTGAL or B3GNT4 or B3GNT8 or B3GNT3. Closed in the default model.
- keratan sulfate I biosynthesis, precursor 25 + PAPS -> H+ + keratan sulfate I biosynthesis, precursor 26 + PAP in the Golgi apparatus. MAR07360 (EC 2.8.2.-), encoded by CHST5 or CHST4 or CHST2 or CHST6. Closed in the default model.
- keratan sulfate I biosynthesis, precursor 26 + UDP-galactose -> H+ + keratan sulfate I biosynthesis, precursor 27 + UDP in the Golgi apparatus. MAR07361, encoded by B4GALT1 or B4GALT2 or B4GALT5 or B4GALT3. Closed in the default model.
- keratan sulfate I biosynthesis, precursor 27 + UDP-N-acetylglucosamine -> H+ + keratan sulfate I biosynthesis, precursor 28 + UDP in the Golgi apparatus. MAR07362, encoded by B3GNT7 or B3GNT2 or B4GAT1 or QTGAL or B3GNT4 or B3GNT8 or B3GNT3. Closed in the default model.
- keratan sulfate I biosynthesis, precursor 28 + PAPS -> H+ + keratan sulfate I biosynthesis, precursor 29 + PAP in the Golgi apparatus. MAR07363 (EC 2.8.2.-), encoded by CHST5 or CHST4 or CHST2 or CHST6. Closed in the default model.
- keratan sulfate I biosynthesis, precursor 29 + UDP-galactose -> H+ + keratan sulfate I biosynthesis, precursor 30 + UDP in the Golgi apparatus. MAR07364, encoded by B4GALT1 or B4GALT2 or B4GALT5 or B4GALT3. Closed in the default model.
- keratan sulfate I biosynthesis, precursor 30 + UDP-N-acetylglucosamine -> H+ + keratan sulfate I biosynthesis, precursor 31 + UDP in the Golgi apparatus. MAR07365, encoded by B3GNT7 or B3GNT2 or B4GAT1 or QTGAL or B3GNT4 or B3GNT8 or B3GNT3. Closed in the default model.
- keratan sulfate I biosynthesis, precursor 31 + PAPS -> H+ + keratan sulfate I biosynthesis, precursor 32 + PAP in the Golgi apparatus. MAR07366 (EC 2.8.2.-), encoded by CHST5 or CHST4 or CHST2 or CHST6. Closed in the default model.
- keratan sulfate I biosynthesis, precursor 32 + UDP-galactose -> H+ + keratan sulfate I biosynthesis, precursor 33 + UDP in the Golgi apparatus. MAR07367, encoded by B4GALT1 or B4GALT2 or B4GALT5 or B4GALT3. Closed in the default model.
- keratan sulfate I biosynthesis, precursor 33 + UDP-N-acetylglucosamine -> H+ + keratan sulfate I biosynthesis, precursor 34 + UDP in the Golgi apparatus. MAR07368, encoded by B3GNT7 or B3GNT2 or B4GAT1 or QTGAL or B3GNT4 or B3GNT8 or B3GNT3. Closed in the default model.
- keratan sulfate I biosynthesis, precursor 34 + PAPS -> H+ + keratan sulfate I biosynthesis, precursor 35 + PAP in the Golgi apparatus. MAR07369 (EC 2.8.2.-), encoded by CHST5 or CHST4 or CHST2 or CHST6. Closed in the default model.
- keratan sulfate I biosynthesis, precursor 35 + UDP-galactose -> H+ + keratan sulfate I biosynthesis, precursor 36 + UDP in the Golgi apparatus. MAR07370, encoded by B4GALT1 or B4GALT2 or B4GALT5 or B4GALT3. Closed in the default model.
- keratan sulfate I biosynthesis, precursor 36 + PAPS -> H+ + keratan sulfate I + PAP in the Golgi apparatus. MAR07371 (EC 2.8.2.17, 2.8.2.21), encoded by CHST3 or CHST7 or CHST1. Closed in the default model.
- CMP-N-acetylneuraminate + core 2 -> CMP + H+ + keratan sulfate II biosynthesis, precursor 1 in the Golgi apparatus. MAR07442 (EC 2.4.99.4), encoded by ST3GAL1 or ST3GAL4 or ST3GAL2. Closed in the default model.
- keratan sulfate II biosynthesis, precursor 1 + UDP-galactose -> H+ + keratan sulfate II biosynthesis, precursor 2 + UDP in the Golgi apparatus. MAR07443, encoded by B4GALT1 or B4GALT2 or B4GALT5 or B4GALT3. Closed in the default model.
- keratan sulfate II biosynthesis, precursor 2 + UDP-N-acetylglucosamine -> H+ + keratan sulfate II biosynthesis, precursor 3 + UDP in the Golgi apparatus. MAR07444, encoded by B3GNT7 or B3GNT2 or B4GAT1 or QTGAL or B3GNT4 or B3GNT8 or B3GNT3. Closed in the default model.
- keratan sulfate II biosynthesis, precursor 3 + UDP-galactose -> H+ + keratan sulfate II biosynthesis, precursor 4 + UDP in the Golgi apparatus. MAR07445, encoded by B4GALT1 or B4GALT2 or B4GALT5 or B4GALT3. Closed in the default model.
- keratan sulfate II biosynthesis, precursor 4 + UDP-N-acetylglucosamine -> H+ + keratan sulfate II biosynthesis, precursor 5 + UDP in the Golgi apparatus. MAR07446, encoded by B3GNT7 or B3GNT2 or B4GAT1 or QTGAL or B3GNT4 or B3GNT8 or B3GNT3. Closed in the default model.
- keratan sulfate II biosynthesis, precursor 5 + PAPS -> H+ + keratan sulfate II biosynthesis, precursor 6 + PAP in the Golgi apparatus. MAR07447 (EC 2.8.2.-), encoded by CHST5 or CHST4 or CHST2 or CHST6. Closed in the default model.
- keratan sulfate II biosynthesis, precursor 6 + UDP-galactose -> H+ + keratan sulfate II biosynthesis, precursor 7 + UDP in the Golgi apparatus. MAR07448, encoded by B4GALT1 or B4GALT2 or B4GALT5 or B4GALT3. Closed in the default model.
- keratan sulfate II biosynthesis, precursor 7 + UDP-N-acetylglucosamine -> H+ + keratan sulfate II biosynthesis, precursor 8 + UDP in the Golgi apparatus. MAR07449, encoded by B3GNT7 or B3GNT2 or B4GAT1 or QTGAL or B3GNT4 or B3GNT8 or B3GNT3. Closed in the default model.
- keratan sulfate II biosynthesis, precursor 8 + PAPS -> H+ + keratan sulfate II biosynthesis, precursor 9 + PAP in the Golgi apparatus. MAR07450 (EC 2.8.2.-), encoded by CHST5 or CHST4 or CHST2 or CHST6. Closed in the default model.
- keratan sulfate II biosynthesis, precursor 9 + UDP-galactose -> H+ + keratan sulfate II biosynthesis, precursor 10 + UDP in the Golgi apparatus. MAR07451, encoded by B4GALT1 or B4GALT2 or B4GALT5 or B4GALT3. Closed in the default model.
- keratan sulfate II biosynthesis, precursor 10 + PAPS -> H+ + keratan sulfate II (core 2-linked) + PAP in the Golgi apparatus. MAR07452 (EC 2.8.2.17, 2.8.2.21), encoded by CHST3 or CHST7 or CHST1. Closed in the default model.
- core 4 + 2 UDP-galactose -> 2 H+ + keratan sulfate II (core 4-linked), biosynthesis, precursor 1 + 2 UDP in the Golgi apparatus. MAR07471, encoded by B4GALT1 or B4GALT2 or B4GALT5 or B4GALT3. Closed in the default model.
- CMP-N-acetylneuraminate + keratan sulfate II (core 4-linked), biosynthesis, precursor 1 -> CMP + H+ + keratan sulfate II (core 4-linked), biosynthesis, precursor 2 in the Golgi apparatus. MAR07472 (EC 2.4.99.4), encoded by ST3GAL1 or ST3GAL4 or ST3GAL2. Closed in the default model.
- keratan sulfate II (core 4-linked), biosynthesis, precursor 2 + UDP-N-acetylglucosamine -> H+ + keratan sulfate II (core 4-linked), biosynthesis, precursor 3 + UDP in the Golgi apparatus. MAR07473, encoded by B3GNT7 or B3GNT2 or B4GAT1 or QTGAL or B3GNT4 or B3GNT8 or B3GNT3. Closed in the default model.
- keratan sulfate II (core 4-linked), biosynthesis, precursor 3 + UDP-galactose -> H+ + keratan sulfate II (core 4-linked), biosynthesis, precursor 4 + UDP in the Golgi apparatus. MAR07474, encoded by B4GALT1 or B4GALT2 or B4GALT5 or B4GALT3. Closed in the default model.
- keratan sulfate II (core 4-linked), biosynthesis, precursor 4 + UDP-N-acetylglucosamine -> H+ + keratan sulfate II (core 4-linked), biosynthesis, precursor 5 + UDP in the Golgi apparatus. MAR07475, encoded by B3GNT7 or B3GNT2 or B4GAT1 or QTGAL or B3GNT4 or B3GNT8 or B3GNT3. Closed in the default model.
- keratan sulfate II (core 4-linked), biosynthesis, precursor 5 + PAPS -> H+ + keratan sulfate II (core 4-linked), biosynthesis, precursor 6 + PAP in the Golgi apparatus. MAR07476 (EC 2.8.2.-), encoded by CHST5 or CHST4 or CHST2 or CHST6. Closed in the default model.
- keratan sulfate II (core 4-linked), biosynthesis, precursor 6 + UDP-galactose -> H+ + keratan sulfate II (core 4-linked), biosynthesis, precursor 7 + UDP in the Golgi apparatus. MAR07477, encoded by B4GALT1 or B4GALT2 or B4GALT5 or B4GALT3. Closed in the default model.
- keratan sulfate II (core 4-linked), biosynthesis, precursor 7 + UDP-N-acetylglucosamine -> H+ + keratan sulfate II (core 4-linked), biosynthesis, precursor 8 + UDP in the Golgi apparatus. MAR07478, encoded by B3GNT7 or B3GNT2 or B4GAT1 or QTGAL or B3GNT4 or B3GNT8 or B3GNT3. Closed in the default model.
- keratan sulfate II (core 4-linked), biosynthesis, precursor 8 + PAPS -> H+ + keratan sulfate II (core 4-linked), biosynthesis, precursor 9 + PAP in the Golgi apparatus. MAR07479 (EC 2.8.2.-), encoded by CHST5 or CHST4 or CHST2 or CHST6. Closed in the default model.
- keratan sulfate II (core 4-linked), biosynthesis, precursor 9 + UDP-galactose -> H+ + keratan sulfate II (core 4-linked), biosynthesis, precursor 10 + UDP in the Golgi apparatus. MAR07480, encoded by B4GALT1 or B4GALT2 or B4GALT5 or B4GALT3. Closed in the default model.
- keratan sulfate II (core 4-linked), biosynthesis, precursor 10 + PAPS -> H+ + keratan sulfate II (core 4-linked) + PAP in the Golgi apparatus. MAR07481 (EC 2.8.2.17, 2.8.2.21), encoded by CHST3 or CHST7 or CHST1. Closed in the default model.